Pathway: Metabolic pathways - Vibrio japonicus (part 9 of 9)
KEGG pathway vjp01100
Organism: Vibrio japonicus (Prokaryotes > Bacteria > other Gammaproteobacteria > Vibrio)
Genes are placed on KEGG's reference pathway by orthology. The organism may not use every step.

Further reactions
Deoxycytidine <=> dCMP. dCMP + H2O <=> Deoxycytidine + Orthophosphate (R01664, EC 3.1.3.5, 3.1.3.89, 3.1.3.-). Catalysed by 5'-nucleotidase: NP165_13460; 5'/3'-nucleotidase: surE; 5'-deoxynucleotidase: yfbR; pyrimidine 5'-nucleotidase: yjjG; 5'-nucleotidase / UDP-sugar diphosphatase: ushA.
Pyridoxal <=> Pyridoxamine. Pyridoxamine + H2O + Oxygen <=> Pyridoxal + Ammonia + Hydrogen peroxide (R01710, EC 1.4.3.5). Catalysed by pyridoxamine 5'-phosphate oxidase: pdxH.
Pyridoxal <=> Pyridoxine. Pyridoxine + Oxygen <=> Pyridoxal + Hydrogen peroxide (R01711, EC 1.4.3.5). Catalysed by pyridoxamine 5'-phosphate oxidase: pdxH.
(R)-S-Lactoylglutathione <=> (R)-Lactate. (R)-S-Lactoylglutathione + H2O <=> Glutathione + (R)-Lactate (R01736, EC 3.1.2.6). Catalysed by hydroxyacylglutathione hydrolase: NP165_05785, gloB (NP165_09540).
O-Acetyl-L-homoserine <=> L-Homoserine. Acetyl-CoA + L-Homoserine <=> CoA + O-Acetyl-L-homoserine (R01776, EC 2.3.1.31). Catalysed by homoserine O-succinyltransferase/O-acetyltransferase: metA.
D-Glucosamine <=> D-Glucosamine 6-phosphate. ATP + D-Glucosamine <=> ADP + D-Glucosamine 6-phosphate (R01961, EC 2.7.1.8). Catalysed by glucosamine kinase: NP165_10775.
O-Acetyl-L-homoserine <=> L-Homocysteine. O-Acetyl-L-homoserine + Thiosulfate + Thioredoxin + H+ <=> L-Homocysteine + Sulfite + Thioredoxin disulfide + Acetate (R02026). Catalysed by cystathionine gamma-synthase: NP165_00905; O-acetylhomoserine (thiol)-lyase: NP165_09640.
Imidazole-4-acetaldehyde <=> Imidazole-4-acetate. Imidazole-4-acetaldehyde + NAD+ + H2O <=> Imidazole-4-acetate + NADH + H+ (R04065, EC 1.2.1.3). Catalysed by aldehyde dehydrogenase (NAD+): NP165_19630.
D-Mannitol 1-phosphate <=> D-Fructose 6-phosphate. D-Mannitol 1-phosphate + NAD+ <=> D-Fructose 6-phosphate + NADH + H+ (R00758, EC 1.1.1.17). Catalysed by mannitol-1-phosphate 5-dehydrogenase: NP165_11345.
Nicotinamide-beta-riboside <=> Nicotinamide. Nicotinamide-beta-riboside + Orthophosphate <=> Nicotinamide + alpha-D-Ribose 1-phosphate (R02294, EC 2.4.2.1). Catalysed by purine-nucleoside phosphorylase: deoD.
Nicotinamide-beta-riboside <=> Nicotinamide D-ribonucleotide. Nicotinamide D-ribonucleotide + H2O <=> Nicotinamide-beta-riboside + Orthophosphate (R02323, EC 3.1.3.5). Catalysed by 5'-nucleotidase: NP165_13460; 5'/3'-nucleotidase: surE; 5'-nucleotidase / UDP-sugar diphosphatase: ushA.
Nicotinamide D-ribonucleotide <=> NAD+. NAD+ + H2O <=> AMP + Nicotinamide D-ribonucleotide (R00103, EC 3.6.1.22, 3.6.1.9). Catalysed by NAD+ diphosphatase: nudC; nucleoside triphosphate diphosphatase: mazG.
Nicotinamide D-ribonucleotide <=> NAD+. ATP + Nicotinamide D-ribonucleotide <=> Diphosphate + NAD+ (R00137, EC 2.7.7.18). Catalysed by nicotinate-nucleotide adenylyltransferase: NP165_16065.
Nicotinamide D-ribonucleotide <=> Nicotinate D-ribonucleotide. Nicotinamide D-ribonucleotide + H2O <=> Nicotinate D-ribonucleotide + Ammonia (R02322, EC 3.5.1.42). Catalysed by nicotinamide-nucleotide amidase: pncC (NP165_01965).
Deoxycytidine <=> Deoxyuridine. Deoxycytidine + H2O <=> Deoxyuridine + Ammonia (R02485, EC 3.5.4.5). Catalysed by cytidine deaminase: cdd.
Deoxyuridine <=> dUMP. ATP + Deoxyuridine <=> ADP + dUMP (R02099, EC 2.7.1.21). Catalysed by thymidine kinase: NP165_08470.
Deoxyuridine <=> dUMP. dUMP + H2O <=> Deoxyuridine + Orthophosphate (R02102, EC 3.1.3.5, 3.1.3.89, 3.1.3.-). Catalysed by 5'-nucleotidase: NP165_13460; 5'/3'-nucleotidase: surE; 5'-deoxynucleotidase: yfbR; pyrimidine 5'-nucleotidase: yjjG; 5'-nucleotidase / UDP-sugar diphosphatase: ushA.
Deoxyuridine <=> Uracil. Deoxyuridine + Orthophosphate <=> Uracil + 2-Deoxy-D-ribose 1-phosphate (R02484, EC 2.4.2.3, 2.4.2.4, 2.4.2.1). Catalysed by uridine phosphorylase: udp; thymidine phosphorylase: deoA; purine-nucleoside phosphorylase: deoD.
(R)-S-Lactoylglutathione <=> Methylglyoxal. (R)-S-Lactoylglutathione <=> Glutathione + Methylglyoxal (R02530, EC 4.4.1.5). Catalysed by lactoylglutathione lyase: gloA (NP165_03985).
Mannitol <=> D-Mannitol 1-phosphate. Protein N(pi)-phospho-L-histidine + Mannitol <=> Protein histidine + D-Mannitol 1-phosphate (R02704, EC 2.7.1.197). Catalysed by mannitol PTS system EIICBA or EIICB component: NP165_11340.
beta-D-Fructose 6-phosphate <=> alpha-D-Glucose 6-phosphate. alpha-D-Glucose 6-phosphate <=> beta-D-Fructose 6-phosphate (R02740, EC 5.3.1.9). Catalysed by glucose-6-phosphate isomerase: pgi.
2-Deoxy-D-ribose 1-phosphate <=> 2-Deoxy-D-ribose 5-phosphate (R02749, EC 5.4.2.7). Catalysed by phosphopentomutase: NP165_02970.
2-Deoxy-D-ribose 5-phosphate <=> D-Glyceraldehyde 3-phosphate. 2-Deoxy-D-ribose 5-phosphate <=> D-Glyceraldehyde 3-phosphate + Acetaldehyde (R01066, EC 4.1.2.4). Catalysed by deoxyribose-phosphate aldolase: deoC (NP165_02960).
2-Deoxy-D-ribose 5-phosphate <=> Deoxyribose. 2-Deoxy-D-ribose 5-phosphate + ADP <=> Deoxyribose + ATP (R02750, EC 2.7.1.15). Catalysed by ribokinase: rbsK.
3-Oxoacyl-[acyl-carrier protein] <=> (3R)-3-Hydroxyacyl-[acyl-carrier protein]. (3R)-3-Hydroxyacyl-[acyl-carrier protein] + NADP+ <=> 3-Oxoacyl-[acyl-carrier protein] + NADPH + H+ (R02767, EC 1.1.1.100). Catalysed by 3-oxoacyl-[acyl-carrier protein] reductase: fabG, NP165_14440, NP165_19210.
(3R)-3-Hydroxyacyl-[acyl-carrier protein] <=> trans-2,3-Dehydroacyl-[acyl-carrier protein]. (3R)-3-Hydroxyacyl-[acyl-carrier protein] <=> trans-2,3-Dehydroacyl-[acyl-carrier protein] + H2O (R10208, EC 4.2.1.59). Catalysed by 3-hydroxyacyl-[acyl-carrier protein] dehydratase / trans-2-decenoyl-[acyl-carrier protein] isomerase: fabA; 3-hydroxyacyl-[acyl-carrier-protein] dehydratase: fabZ.
UDP-N-acetylmuramoyl-L-alanine <=> UDP-N-acetylmuramoyl-L-alanyl-D-glutamate. ATP + UDP-N-acetylmuramoyl-L-alanine + D-Glutamate <=> ADP + Orthophosphate + UDP-N-acetylmuramoyl-L-alanyl-D-glutamate (R02783, EC 6.3.2.9). Catalysed by UDP-N-acetylmuramoylalanine--D-glutamate ligase: murD (NP165_02825).
UDP-N-acetylmuramoyl-L-alanyl-gamma-D-glutamyl-L-lysine <=> UDPMurNAc(oyl-L-Ala-D-gamma-Glu-L-Lys-D-Ala-D-Ala). ATP + UDP-N-acetylmuramoyl-L-alanyl-gamma-D-glutamyl-L-lysine + D-Alanyl-D-alanine <=> ADP + Orthophosphate + UDPMurNAc(oyl-L-Ala-D-gamma-Glu-L-Lys-D-Ala-D-Ala) (R04573, EC 6.3.2.10). Catalysed by UDP-N-acetylmuramoyl-tripeptide--D-alanyl-D-alanine ligase: murF.
UDPMurNAc(oyl-L-Ala-D-gamma-Glu-L-Lys-D-Ala-D-Ala) <=> MurAc(oyl-L-Ala-D-gamma-Glu-L-Lys-D-Ala-D-Ala)-diphospho-undecaprenol. UDPMurNAc(oyl-L-Ala-D-gamma-Glu-L-Lys-D-Ala-D-Ala) + di-trans,poly-cis-Undecaprenyl phosphate <=> UMP + MurAc(oyl-L-Ala-D-gamma-Glu-L-Lys-D-Ala-D-Ala)-diphospho-undecaprenol (R05629, EC 2.7.8.13). Catalysed by phospho-N-acetylmuramoyl-pentapeptide-transferase: mraY.
MurAc(oyl-L-Ala-D-gamma-Glu-L-Lys-D-Ala-D-Ala)-diphospho-undecaprenol <=> Undecaprenyl-diphospho-N-acetylmuramoyl-(N-acetylglucosamine)-L-alanyl-gamma-D-glutamyl-L-lysyl-D-alanyl-D-alanine. MurAc(oyl-L-Ala-D-gamma-Glu-L-Lys-D-Ala-D-Ala)-diphospho-undecaprenol + UDP-N-acetyl-alpha-D-glucosamine <=> Undecaprenyl-diphospho-N-acetylmuramoyl-(N-acetylglucosamine)-L-alanyl-gamma-D-glutamyl-L-lysyl-D-alanyl-D-alanine + UDP (R05662, EC 2.4.1.227). Catalysed by UDP-N-acetylglucosamine--N-acetylmuramyl-(pentapeptide) pyrophosphoryl-undecaprenol N-acetylglucosamine transferase: murG.
XTP <=> Xanthosine 5'-phosphate. XTP + H2O <=> Xanthosine 5'-phosphate + Diphosphate (R02720, EC 3.6.1.66). Catalysed by XTP/dITP diphosphohydrolase: NP165_11490.
Pantetheine <=> Pantetheine 4'-phosphate. ATP + Pantetheine <=> ADP + Pantetheine 4'-phosphate (R02971, EC 2.7.1.33). Catalysed by type I pantothenate kinase: coaA.
3-Mercaptolactate <=> Mercaptopyruvate. 3-Mercaptolactate + NAD+ <=> Mercaptopyruvate + NADH + H+ (R03104, EC 1.1.1.27). Catalysed by L-lactate dehydrogenase: NP165_06045.
N-Formyl-L-aspartate <=> L-Aspartate. N-Formyl-L-aspartate + H2O <=> Formate + L-Aspartate (R00526, EC 3.5.1.15). Catalysed by aspartoacylase: NP165_19025.
UDP-N-acetylmuramoyl-L-alanine <=> UDP-N-acetylmuramate. ATP + UDP-N-acetylmuramate + L-Alanine <=> ADP + Orthophosphate + UDP-N-acetylmuramoyl-L-alanine (R03193, EC 6.3.2.8). Catalysed by UDP-N-acetylmuramate--alanine ligase: murC (NP165_02840).
O-Acetyl-L-homoserine <=> L-Cystathionine. O-Acetyl-L-homoserine + L-Cysteine <=> L-Cystathionine + Acetate (R03217, EC 2.5.1.48). Catalysed by cystathionine gamma-synthase: NP165_00905.
4-Trimethylammoniobutanal <=> 4-Trimethylammoniobutanoate. 4-Trimethylammoniobutanal + NAD+ + H2O <=> 4-Trimethylammoniobutanoate + NADH + H+ (R03283, EC 1.2.1.3). Catalysed by aldehyde dehydrogenase (NAD+): NP165_19630.
Pseudouridine <=> Pseudouridine 5'-phosphate. ATP + Pseudouridine <=> ADP + Pseudouridine 5'-phosphate (R03315, EC 2.7.1.83). Catalysed by pseudouridine kinase: NP165_16330.
2-Carboxy-2,5-dihydro-5-oxofuran-2-acetate <=> 2-Oxo-2,3-dihydrofuran-5-acetate. 2-Carboxy-2,5-dihydro-5-oxofuran-2-acetate <=> 2-Oxo-2,3-dihydrofuran-5-acetate + CO2 (R03470, EC 4.1.1.44). Catalysed by 4-carboxymuconolactone decarboxylase: pcaC (NP165_08065).
2',3'-Cyclic AMP <=> 3'-AMP. 2',3'-Cyclic AMP + H2O <=> 3'-AMP (R03537, EC 3.1.4.16). Catalysed by 2',3'-cyclic-nucleotide 2'-phosphodiesterase / 3'-nucleotidase: cpdB (NP165_11845).
3'-AMP <=> Adenosine. 3'-AMP + H2O <=> Adenosine + Orthophosphate (R01562, EC 3.1.3.6). Catalysed by 2',3'-cyclic-nucleotide 2'-phosphodiesterase / 3'-nucleotidase: cpdB; 5'/3'-nucleotidase: surE.
2',3'-Cyclic UMP <=> 3'-UMP. 2',3'-Cyclic UMP + H2O <=> 3'-UMP (R03538, EC 3.1.4.16). Catalysed by 2',3'-cyclic-nucleotide 2'-phosphodiesterase / 3'-nucleotidase: cpdB.
3'-UMP <=> Uridine. 3'-UMP + H2O <=> Uridine + Orthophosphate (R01877, EC 3.1.3.6). Catalysed by 2',3'-cyclic-nucleotide 2'-phosphodiesterase / 3'-nucleotidase: cpdB; 5'/3'-nucleotidase: surE.
Carbamate <=> Carbamoyl phosphate. ATP + Carbamate <=> ADP + Carbamoyl phosphate (R01395, EC 2.7.2.2, 6.3.5.5). Catalysed by carbamate kinase: arcC, NP165_16080; carbamoyl-phosphate synthase large subunit: carB; carbamoyl-phosphate synthase small subunit: carA.
Glutaminyl-tRNA <=> L-Glutamine. ATP + L-Glutamine + tRNA(Gln) <=> AMP + Diphosphate + Glutaminyl-tRNA (R03652, EC 6.1.1.18). Catalysed by glutaminyl-tRNA synthetase: glnS (NP165_09335).
Phylloquinone <=> Phylloquinol. Phylloquinone + NADH + H+ <=> Phylloquinol + NAD+ (R03816, EC 1.6.5.2). Catalysed by NAD(P)H dehydrogenase (quinone): wrbA.
2',3'-Cyclic CMP <=> 3'-CMP. 2',3'-Cyclic CMP + H2O <=> 3'-CMP (R03929, EC 3.1.4.16). Catalysed by 2',3'-cyclic-nucleotide 2'-phosphodiesterase / 3'-nucleotidase: cpdB.
3'-CMP <=> Cytidine. 3'-CMP + H2O <=> Cytidine + Orthophosphate (R02370, EC 3.1.3.6). Catalysed by 2',3'-cyclic-nucleotide 2'-phosphodiesterase / 3'-nucleotidase: cpdB; 5'/3'-nucleotidase: surE.
2-Hydroxyglutarate <=> 2-Hydroxyglutaryl-CoA. Acetyl-CoA + 2-Hydroxyglutarate <=> Acetate + 2-Hydroxyglutaryl-CoA (R04000, EC 2.8.3.12). Catalysed by glutaconate CoA-transferase, subunit A: NP165_16940; glutaconate CoA-transferase, subunit B: NP165_16935.
3-Hydroxyisovaleryl-CoA <=> 3-Methylcrotonyl-CoA. 3-Hydroxyisovaleryl-CoA <=> 3-Methylcrotonyl-CoA + H2O (R04137, EC 4.2.1.17). Catalysed by enoyl-CoA hydratase: NP165_19380; 3-hydroxyacyl-CoA dehydrogenase / enoyl-CoA hydratase / 3-hydroxybutyryl-CoA epimerase: fadJ; 3-hydroxyacyl-CoA dehydrogenase / enoyl-CoA hydratase / 3-hydroxybutyryl-CoA epimerase / enoyl-CoA isomerase: fadB.
2-Aminoethylphosphonate <=> Phosphonoacetaldehyde. 2-Aminoethylphosphonate + Pyruvate <=> Phosphonoacetaldehyde + L-Alanine (R04152, EC 2.6.1.37). Catalysed by 2-aminoethylphosphonate-pyruvate transaminase: phnW (NP165_14325).
Globoside <=> alpha-D-Galactosyl-(1->4)-beta-D-galactosyl-(1->4)-beta-D-glucosyl-(1<->1)-ceramide. alpha-D-Galactosyl-(1->4)-beta-D-galactosyl-(1->4)-beta-D-glucosyl-(1<->1)-ceramide + N-Acetyl-D-galactosamine <=> Globoside + H2O (R04184, EC 3.2.1.52). Catalysed by hexosaminidase: NP165_10780.
alpha-D-Galactosyl-(1->4)-beta-D-galactosyl-(1->4)-beta-D-glucosyl-(1<->1)-ceramide <=> Lactosylceramide. alpha-D-Galactosyl-(1->4)-beta-D-galactosyl-(1->4)-beta-D-glucosyl-(1<->1)-ceramide + H2O <=> D-Galactose + Lactosylceramide (R03618, EC 3.2.1.22). Catalysed by alpha-galactosidase: NP165_14780.
(2S,3S)-3-Hydroxy-2-methylbutanoyl-CoA <=> 2-Methylacetoacetyl-CoA. (2S,3S)-3-Hydroxy-2-methylbutanoyl-CoA + NAD+ <=> 2-Methylacetoacetyl-CoA + NADH + H+ (R04203, EC 1.1.1.35). Catalysed by 3-hydroxyacyl-CoA dehydrogenase / enoyl-CoA hydratase / 3-hydroxybutyryl-CoA epimerase: fadJ; 3-hydroxyacyl-CoA dehydrogenase / enoyl-CoA hydratase / 3-hydroxybutyryl-CoA epimerase / enoyl-CoA isomerase: fadB.
(2S,3S)-3-Hydroxy-2-methylbutanoyl-CoA <=> 2-Methylbut-2-enoyl-CoA. (2S,3S)-3-Hydroxy-2-methylbutanoyl-CoA <=> 2-Methylbut-2-enoyl-CoA + H2O (R04204, EC 4.2.1.17). Catalysed by enoyl-CoA hydratase: NP165_19380; 3-hydroxyacyl-CoA dehydrogenase / enoyl-CoA hydratase / 3-hydroxybutyryl-CoA epimerase: fadJ; 3-hydroxyacyl-CoA dehydrogenase / enoyl-CoA hydratase / 3-hydroxybutyryl-CoA epimerase / enoyl-CoA isomerase: fadB.
N-Acetyl-D-galactosaminyl-(N-acetylneuraminyl)-D-galactosyl-D-glucosylceramide <=> GM3. N-Acetyl-D-galactosaminyl-(N-acetylneuraminyl)-D-galactosyl-D-glucosylceramide + H2O <=> GM3 + N-Acetyl-D-galactosamine (R04586, EC 3.2.1.52). Catalysed by hexosaminidase: NP165_10780.
5-Hydroxyindoleacetaldehyde <=> 5-Hydroxyindoleacetate. 5-Hydroxyindoleacetaldehyde + NAD+ + H2O <=> 5-Hydroxyindoleacetate + H+ + NADH (R04903, EC 1.2.1.3). Catalysed by aldehyde dehydrogenase (NAD+): NP165_19630.
L-Selenocysteine <=> L-Selenocystathionine. O-Phosphorylhomoserine + L-Selenocysteine <=> L-Selenocystathionine + Orthophosphate (R04944, EC 2.5.1.48). Catalysed by cystathionine gamma-synthase: NP165_00905.
L-Selenocystathionine <=> Selenohomocysteine. L-Selenocystathionine + H2O <=> Selenohomocysteine + Ammonia + Pyruvate (R04941, EC 4.4.1.13). Catalysed by cysteine-S-conjugate beta-lyase: NP165_07705.
Selenohomocysteine <=> L-Selenomethionine. Selenohomocysteine + 5-Methyltetrahydropteroyltri-L-glutamate <=> L-Selenomethionine + Tetrahydropteroyltri-L-glutamate (R09365, EC 2.1.1.13, 2.1.1.14). Catalysed by 5-methyltetrahydrofolate--homocysteine methyltransferase: metH; 5-methyltetrahydropteroyltriglutamate--homocysteine methyltransferase: metE, NP165_14220.
L-Selenomethionine <=> Selenomethionyl-tRNA(Met). ATP + L-Selenomethionine + tRNA(Met) <=> AMP + Diphosphate + Selenomethionyl-tRNA(Met) (R04773, EC 6.1.1.10). Catalysed by methionyl-tRNA synthetase: metG (NP165_04095).
L-Selenocysteine <=> L-Selenocystathionine. O-Succinyl-L-homoserine + L-Selenocysteine <=> L-Selenocystathionine + Succinate (R04946, EC 2.5.1.48). Catalysed by cystathionine gamma-synthase: NP165_00905.
GA2 <=> Lactosylceramide. GA2 + H2O <=> Lactosylceramide + N-Acetyl-D-galactosamine (R03492, EC 3.2.1.52). Catalysed by hexosaminidase: NP165_10780.
2',3'-Cyclic GMP <=> Guanosine 3'-phosphate. 2',3'-Cyclic GMP + H2O <=> Guanosine 3'-phosphate (R05135, EC 3.1.4.16). Catalysed by 2',3'-cyclic-nucleotide 2'-phosphodiesterase / 3'-nucleotidase: cpdB.
Guanosine 3'-phosphate <=> Guanosine. Guanosine 3'-phosphate + H2O <=> Guanosine + Orthophosphate (R02148, EC 3.1.3.6). Catalysed by 2',3'-cyclic-nucleotide 2'-phosphodiesterase / 3'-nucleotidase: cpdB; 5'/3'-nucleotidase: surE.
Ethanol <=> Acetaldehyde. Ethanol + 2 Ferricytochrome c <=> 2 Ferrocytochrome c + Acetaldehyde + 2 H+ (R05198, EC 1.1.2.8). Catalysed by alcohol dehydrogenase (cytochrome c): NP165_07450.
trans-3-Chloroacrylic acid <=> trans-3-Chloroallyl aldehyde. trans-3-Chloroallyl aldehyde + H2O <=> trans-3-Chloroacrylic acid + 2 H+ (R05237, EC 1.2.1.3). Catalysed by aldehyde dehydrogenase (NAD+): NP165_19630.
trans-3-Chloroallyl aldehyde <=> trans-3-Chloro-2-propene-1-ol. trans-3-Chloro-2-propene-1-ol + NAD+ <=> trans-3-Chloroallyl aldehyde + NADH + H+ (R05233, EC 1.1.1.1). Catalysed by S-(hydroxymethyl)glutathione dehydrogenase / alcohol dehydrogenase: NP165_00710; acetaldehyde dehydrogenase / alcohol dehydrogenase: adhE; alcohol dehydrogenase: yiaY.
cis-3-Chloroacrylic acid <=> cis-3-Chloroallyl aldehyde. cis-3-Chloroallyl aldehyde + H2O <=> cis-3-Chloroacrylic acid + 2 H+ (R05238, EC 1.2.1.3). Catalysed by aldehyde dehydrogenase (NAD+): NP165_19630.
cis-3-Chloroallyl aldehyde <=> cis-3-Chloro-2-propene-1-ol. cis-3-Chloro-2-propene-1-ol + NAD+ <=> cis-3-Chloroallyl aldehyde + NADH + H+ (R05234, EC 1.1.1.1). Catalysed by S-(hydroxymethyl)glutathione dehydrogenase / alcohol dehydrogenase: NP165_00710; acetaldehyde dehydrogenase / alcohol dehydrogenase: adhE; alcohol dehydrogenase: yiaY.
Chloroacetic acid <=> Chloroacetaldehyde. Chloroacetaldehyde + NAD+ + H2O <=> Chloroacetic acid + NADH + H+ (R05286, EC 1.2.1.3). Catalysed by aldehyde dehydrogenase (NAD+): NP165_19630.
Chloroacetaldehyde <=> 2-Chloroethanol. 2-Chloroethanol + 2 Ferricytochrome c <=> Chloroacetaldehyde + 2 Ferrocytochrome c + 2 H+ (R05285, EC 1.1.2.8). Catalysed by alcohol dehydrogenase (cytochrome c): NP165_07450.
Reduced riboflavin <=> Riboflavin. Reduced riboflavin + NADP+ <=> Riboflavin + NADPH + H+ (R05707, EC 1.5.1.41). Catalysed by NAD(P)H-flavin reductase: fre.
L-Allothreonine <=> Glycine. L-Allothreonine <=> Glycine + Acetaldehyde (R06171, EC 4.1.2.48). Catalysed by threonine aldolase: ltaE.
2-Fluorobenzoate <=> 2-Fluorocyclohexadiene-cis,cis-1,2-diol-1-carboxylate. 2-Fluorobenzoate + NADH + H+ + Oxygen <=> 2-Fluorocyclohexadiene-cis,cis-1,2-diol-1-carboxylate + NAD+ (R08100, EC 1.14.12.10). Catalysed by benzoate/toluate 1,2-dioxygenase subunit alpha: NP165_16965; benzoate/toluate 1,2-dioxygenase subunit beta: benB; benzoate/toluate 1,2-dioxygenase reductase component: benC.
3-Fluorobenzoate <=> 5-Fluorocyclohexadiene-cis,cis-1,2-diol-1-carboxylate. 3-Fluorobenzoate + NADH + H+ + Oxygen <=> 5-Fluorocyclohexadiene-cis,cis-1,2-diol-1-carboxylate + NAD+ (R08109, EC 1.14.12.10). Catalysed by benzoate/toluate 1,2-dioxygenase subunit alpha: NP165_16965; benzoate/toluate 1,2-dioxygenase subunit beta: benB; benzoate/toluate 1,2-dioxygenase reductase component: benC.
5-Fluorocyclohexadiene-cis,cis-1,2-diol-1-carboxylate <=> 4-Fluorocatechol. 5-Fluorocyclohexadiene-cis,cis-1,2-diol-1-carboxylate + NAD+ <=> 4-Fluorocatechol + NADH + CO2 + H+ (R08112, EC 1.3.1.25). Catalysed by dihydroxycyclohexadiene carboxylate dehydrogenase: benD.
4-Fluorocatechol <=> 3-Fluoro-cis,cis-muconate. 4-Fluorocatechol + Oxygen <=> 3-Fluoro-cis,cis-muconate (R08115, EC 1.13.11.1). Catalysed by catechol 1,2-dioxygenase: catA.
3-Fluoro-cis,cis-muconate <=> 4-Fluoromuconolactone (R08116, EC 5.5.1.1). Catalysed by muconate cycloisomerase: NP165_16950.
4-Fluorobenzoate <=> 4-Fluorocyclohexadiene-cis,cis-1,2-diol-1-carboxylate. 4-Fluorobenzoate + NADH + H+ + Oxygen <=> 4-Fluorocyclohexadiene-cis,cis-1,2-diol-1-carboxylate + NAD+ (R08110, EC 1.14.12.10). Catalysed by benzoate/toluate 1,2-dioxygenase subunit alpha: NP165_16965; benzoate/toluate 1,2-dioxygenase subunit beta: benB; benzoate/toluate 1,2-dioxygenase reductase component: benC.
4-Fluorocyclohexadiene-cis,cis-1,2-diol-1-carboxylate <=> 4-Fluorocatechol. 4-Fluorocyclohexadiene-cis,cis-1,2-diol-1-carboxylate + NAD+ <=> 4-Fluorocatechol + NADH + CO2 + H+ (R08113, EC 1.3.1.25). Catalysed by dihydroxycyclohexadiene carboxylate dehydrogenase: benD.
Reduced riboflavin <=> Riboflavin. Reduced riboflavin + NAD+ <=> Riboflavin + NADH + H+ (R09750, EC 1.5.1.41). Catalysed by NAD(P)H-flavin reductase: fre.
1D-chiro-Inositol <=> 1-Keto-D-chiro-inositol. 1D-chiro-Inositol + NAD+ <=> 1-Keto-D-chiro-inositol + NADH + H+ (R09951, EC 1.1.1.369). Catalysed by myo-inositol 2-dehydrogenase / D-chiro-inositol 1-dehydrogenase: NP165_06205.
(S)-2-Aminobutanoate <=> 2-Oxobutanoate. (S)-2-Aminobutanoate + 2-Oxoglutarate <=> 2-Oxobutanoate + L-Glutamate (R10991, EC 2.6.1.42). Catalysed by branched-chain amino acid aminotransferase: ilvE.
(S)-2-Aminobutanoate <=> gamma-L-Glutamyl-L-2-aminobutyrate. ATP + L-Glutamate + (S)-2-Aminobutanoate <=> ADP + Orthophosphate + gamma-L-Glutamyl-L-2-aminobutyrate (R10993, EC 6.3.2.2). Catalysed by glutamate---cysteine ligase: gshA.
gamma-L-Glutamyl-L-2-aminobutyrate <=> Ophthalmate. ATP + gamma-L-Glutamyl-L-2-aminobutyrate + Glycine <=> ADP + Orthophosphate + Ophthalmate (R10994, EC 6.3.2.3). Catalysed by glutathione synthase: gshB.
H. pylori KDO2-lipid IVA <=> Stearoyl-KDO2-lipid IVA. Octadecanoyl-[acyl-carrier protein] + H. pylori KDO2-lipid IVA <=> Stearoyl-KDO2-lipid IVA + Acyl-carrier protein (R12193, EC 2.3.1.-). Catalysed by Kdo2-lipid IVA lauroyltransferase/acyltransferase: NP165_12545.
Acyl-[acyl-carrier protein] <=> Acyl phosphate. Acyl-[acyl-carrier protein] + Orthophosphate <=> Acyl phosphate + Acyl-carrier protein (R12240, EC 2.3.1.274). Catalysed by phosphate acyltransferase: plsX (NP165_04600).
D-Cysteate <=> Pyruvate. D-Cysteate + H2O <=> Pyruvate + HSO3- + Ammonia (R13759). Catalysed by L-cysteate sulfo-lyase: NP165_13860.
Acyl-[acyl-carrier protein] + Malonyl-[acyl-carrier protein] <=> 3-Oxoacyl-[acyl-carrier protein] + CO2 + Acyl-carrier protein (R02768, EC 2.3.1.179, 2.3.1.41). Catalysed by 3-oxoacyl-[acyl-carrier-protein] synthase I: fabB; 3-oxoacyl-[acyl-carrier-protein] synthase II: fabF.

Other genes on the map
ccoN (NP165_06540): cytochrome-c oxidase, cbb3-type subunit I [K00404; EC 7.1.1.9]
ccoO (NP165_06535): cytochrome-c oxidase, cbb3-type subunit II [K00405]
ccoP (NP165_06525): cytochrome-c oxidase, cbb3-type subunit III [K00406]
NP165_06530: cbb3-type cytochrome oxidase subunit 3 [K00407]
petA (NP165_02740): ubiquinol-cytochrome c reductase iron-sulfur subunit [K00411; EC 7.1.1.8]
NP165_02745: cytochrome bc complex cytochrome b subunit [K00412]
NP165_02750: cytochrome c1 [K00413]
cydX (NP165_08240): cytochrome bd-I oxidase subunit CydX [K00424; EC 7.1.1.7]
NP165_19835: fatty acid desaturase [K00507; EC 1.14.19.1]
atpB (NP165_13195): F0F1 ATP synthase subunit A [K02108]
atpF (NP165_13185): F0F1 ATP synthase subunit B [K02109]
atpE (NP165_13190): F0F1 ATP synthase subunit C [K02110]
atpA (NP165_13175): F0F1 ATP synthase subunit alpha [K02111; EC 7.1.2.2, 7.2.2.1]
atpD (NP165_13165): F0F1 ATP synthase subunit beta [K02112; EC 7.1.2.2, 7.2.2.1]
atpH (NP165_13180): F0F1 ATP synthase subunit delta [K02113]
NP165_13160: F0F1 ATP synthase subunit epsilon [K02114]
atpG (NP165_13170): F0F1 ATP synthase subunit gamma [K02115]
NP165_15725: cytochrome c oxidase assembly protein [K02258]
ctaD (NP165_15730): cytochrome c oxidase subunit I [K02274; EC 7.1.1.9]
coxB (NP165_15735): cytochrome c oxidase subunit II [K02275; EC 7.1.1.9]
NP165_15720: cytochrome c oxidase subunit 3 [K02276; EC 7.1.1.9]
cyoC (NP165_09170): cytochrome o ubiquinol oxidase subunit III [K02299]
cyoD (NP165_09165): cytochrome o ubiquinol oxidase subunit IV [K02300]
nagB (NP165_16480): glucosamine-6-phosphate deaminase [K02564; EC 3.5.99.6]
waaF (NP165_12485): lipopolysaccharide heptosyltransferase II [K02843; EC 2.4.99.24]
NP165_12455: glycosyltransferase family 9 protein [K02849; EC 2.4.99.25]
torC (NP165_08275): pentaheme c-type cytochrome TorC [K03532]
torD (NP165_08395): molecular chaperone TorD [K03533]
NP165_02805: penicillin-binding transpeptidase domain-containing protein [K03587; EC 3.4.16.4]
mtgA (NP165_15510): monofunctional biosynthetic peptidoglycan transglycosylase [K03814; EC 2.4.99.28]
NP165_05140: NAD(P)/FAD-dependent oxidoreductase [K03885; EC 1.6.5.9]
mrcB (NP165_10855): penicillin-binding protein 1B [K05365; EC 2.4.99.28, 3.4.16.4]
NP165_01060: PBP1A family penicillin-binding protein [K05366; EC 2.4.99.28, 3.4.16.4]
mrdA (NP165_03400): penicillin-binding protein 2 [K05515; EC 3.4.16.4]
NP165_03385: serine hydrolase [K07258; EC 3.4.16.4]
NP165_15440: D-alanyl-D-alanine carboxypeptidase [K07258; EC 3.4.16.4]
dacB (NP165_10695): serine-type D-Ala-D-Ala carboxypeptidase [K07259; EC 3.4.16.4, 3.4.21.-]
NP165_17625: cache domain-containing protein [K08738]
NP165_02585: SCP2 domain-containing protein [K24843]

Modules complete in this genome
Valine/isoleucine biosynthesis, pyruvate => valine / 2-oxobutanoate => isoleucine (M00019)
Serine biosynthesis, glycerate-3P => serine (M00020)
Cysteine biosynthesis, serine => cysteine (M00021)
Shikimate pathway, phosphoenolpyruvate + erythrose-4P => chorismate (M00022)
Tryptophan biosynthesis, chorismate => tryptophan (M00023)
Phenylalanine biosynthesis, chorismate => phenylpyruvate => phenylalanine (M00024)
Tyrosine biosynthesis, chorismate => HPP => tyrosine (M00025)
Riboflavin biosynthesis, plants and bacteria, GTP => riboflavin/FMN/FAD (M00125)
Tetrahydrofolate biosynthesis, GTP => THF (M00126)
Fumarate reductase, prokaryotes (M00150)
Histidine biosynthesis, PRPP => histidine (M00026)
Ornithine biosynthesis, glutamate => ornithine (M00028)
Thiamine biosynthesis, prokaryotes, AIR (+ DXP/tyrosine) => TMP/TPP (M00127)
De novo purine biosynthesis, PRPP + glutamine => IMP (M00048)
Adenine ribonucleotide biosynthesis, IMP => ADP,ATP (M00049)
Guanine ribonucleotide biosynthesis, IMP => GDP,GTP (M00050)
De novo pyrimidine biosynthesis, glutamine (+ PRPP) => UMP (M00051)
Pyrimidine ribonucleotide biosynthesis, UMP => UDP/UTP,CDP/CTP (M00052)
Cytochrome c oxidase, cbb3-type (M00156)
Ectoine biosynthesis, aspartate => ectoine (M00033)
Deoxyribonucleotide biosynthesis, ADP/GDP/CDP/UDP => dATP/dGTP/dCTP/dUTP (M00053)
Leucine degradation, leucine => acetoacetate + acetyl-CoA (M00036)
beta-Oxidation, acyl-CoA synthesis (M00086)
KDO2-lipid A biosynthesis, Raetz pathway, LpxL-LpxM type (M00060)
Glucuronate degradation, glucuronate => pyruvate + glyceraldehyde-3P (M00061)
CMP-KDO biosynthesis, ribulose-5P => CMP-KDO (M00063)
ADP-LDmanHep biosynthesis, sedoheptulose-7P => ADP-LDmanHep (M00064)
C1-unit interconversion, prokaryotes (M00140)
Cytochrome bd ubiquinol oxidase (M00153)
Tyrosine degradation, tyrosine => homogentisate (M00044)
Histidine degradation, histidine => N-formiminoglutamate => glutamate (M00045)
Succinate dehydrogenase, prokaryotes (M00149)
Citrate cycle, first carbon oxidation, oxaloacetate => 2-oxoglutarate (M00010)
Citrate cycle, second carbon oxidation, 2-oxoglutarate => oxaloacetate (M00011)
Glyoxylate cycle (M00012)
Glycolysis, core module involving three-carbon compounds (M00002)
Gluconeogenesis, oxaloacetate => fructose-6P (M00003)
Pentose phosphate pathway (Pentose phosphate cycle) (M00004)
PRPP biosynthesis, ribose-5P => PRPP (M00005)
Pentose phosphate pathway, oxidative phase, glucose-6P => ribulose-5P (M00006)
NAD biosynthesis, aspartate => quinolinate => NAD (M00115)
Menaquinone biosynthesis, chorismate (+ polyprenyl-PP) => menaquinol (M00116)
Ubiquinone biosynthesis, prokaryotes, chorismate (+ polyprenyl-PP) => ubiquinol (M00117)
Glutathione biosynthesis, glutamate => glutathione (M00118)
Pentose phosphate pathway, non-oxidative phase, fructose-6P => ribose-5P (M00007)
Citrate cycle (TCA cycle, Krebs cycle) (M00009)
Proline biosynthesis, glutamate => proline (M00015)
Lysine biosynthesis, succinyl-DAP pathway, aspartate => lysine (M00016)
Methionine biosynthesis, aspartate => homoserine => methionine (M00017)
Threonine biosynthesis, aspartate => homoserine => threonine (M00018)
Coenzyme A biosynthesis, pantothenate => CoA (M00120)
Heme biosynthesis, plants and bacteria, glutamate => heme (M00121)
Cobalamin biosynthesis, cobyrinate a,c-diamide => cobalamin (M00122)
Biotin biosynthesis, pimeloyl-ACP/CoA => biotin (M00123)
Pyridoxal phosphate biosynthesis, erythrose-4P => pyridoxal-P (M00124)
Assimilatory sulfate reduction, sulfate => H2S (M00176)
Cytochrome bc1 complex respiratory unit (M00151)
Cytochrome c oxidase, prokaryotes (M00155)
Betaine biosynthesis, choline => betaine (M00555)
Glycine cleavage system (M00621)
Cytochrome o ubiquinol oxidase (M00417)
UDP-Gal biosynthesis, Gal => UDP-Gal (M00554)
Dissimilatory nitrate reduction, nitrate => ammonia (M00530)
Benzoate degradation, benzoate => catechol / methylbenzoate => methylcatechol (M00551)
Catechol ortho-cleavage, catechol => 3-oxoadipate (M00568)
Isoleucine biosynthesis, threonine => 2-oxobutanoate => isoleucine (M00570)
F-type ATPase, prokaryotes and chloroplasts (M00157)
Phosphate acetyltransferase-acetate kinase pathway, acetyl-CoA => acetate (M00579)
Leucine biosynthesis, 2-oxoisovalerate => 2-oxoisocaproate (M00432)
Fatty acid biosynthesis, initiation (M00082)
Fatty acid biosynthesis, elongation (M00083)
CAM (Crassulacean acid metabolism), dark (M00168)
Pyruvate oxidation, pyruvate => acetyl-CoA (M00307)
beta-Oxidation (M00087)
Phosphatidylethanolamine (PE) biosynthesis, PA => PS => PE (M00093)
Arginine biosynthesis, ornithine => arginine (M00844)
dTDP-L-Rha biosynthesis, Glc-1P => dTDP-L-Rha (M00793)
Glycogen biosynthesis, glucose-1P => glycogen/starch (M00854)
Lipoic acid biosynthesis, plants and bacteria, octanoyl-ACP => dihydrolipoyl-E2/H (M00881)
Molybdenum cofactor biosynthesis, GTP => molybdenum cofactor (M00880)
Proline degradation, proline => glutamate (M00970)
UDP-GlcNAc biosynthesis, prokaryotes, Fru-6P => UDP-GlcNAc (M00909)
Thiamine salvage pathway, HMP/HET => TMP (M00899)
Ubiquinone biosynthesis, O2-independent, prokaryotes, chorismate (+ polyprenyl-PP) => ubiquinol (M00989)
UDP-MurNAc biosynthesis, Fru-6P => UDP-MurNAc (M00995)
GDP-DDmanHep biosynthesis, sedoheptulose-7P => GDP-DDmanHep (M01028)
PreQ1 biosynthesis, GTP => 7-Aminomethyl-7-deazaguanine (M00988)
UDP-GlcA/GalA biosynthesis, UDP-Glc => UDP-GlcA => UDP-GalA (M00999)
UDP-ManNAcA biosynthesis, UDP-GlcNAc => UDP-ManNAcA (M01014)
Methylcitrate cycle (M00982)

Related pathways
Glycolysis / Gluconeogenesis; Citrate cycle (TCA cycle); Pentose phosphate pathway; Pentose and glucuronate interconversions; Fructose and mannose metabolism; Galactose metabolism; Ascorbate and aldarate metabolism; Fatty acid biosynthesis; Fatty acid degradation; Ubiquinone and other terpenoid-quinone biosynthesis; Oxidative phosphorylation; Arginine biosynthesis; Purine metabolism; Pyrimidine metabolism; Alanine, aspartate and glutamate metabolism; Glycine, serine and threonine metabolism; Monobactam biosynthesis; Cysteine and methionine metabolism; Valine, leucine and isoleucine degradation; Valine, leucine and isoleucine biosynthesis; Lysine biosynthesis; Lysine degradation; Arginine and proline metabolism; Carbapenem biosynthesis; Histidine metabolism; Tyrosine metabolism; Phenylalanine metabolism; Chlorocyclohexane and chlorobenzene degradation; Benzoate degradation; Fluorobenzoate degradation; Tryptophan metabolism; Phenylalanine, tyrosine and tryptophan biosynthesis; Novobiocin biosynthesis; beta-Alanine metabolism; Taurine and hypotaurine metabolism; Phosphonate and phosphinate metabolism; Selenocompound metabolism; Cyanoamino acid metabolism; D-Amino acid metabolism; Glutathione metabolism; Starch and sucrose metabolism; Other glycan degradation; Amino sugar and nucleotide sugar metabolism; Streptomycin biosynthesis; Polyketide sugar unit biosynthesis; Acarbose and validamycin biosynthesis; Lipopolysaccharide biosynthesis; O-Antigen nucleotide sugar biosynthesis; O-Antigen repeat unit biosynthesis; Exopolysaccharide biosynthesis; Peptidoglycan biosynthesis; Teichoic acid biosynthesis; Glycerolipid metabolism; Inositol phosphate metabolism; Glycerophospholipid metabolism; alpha-Linolenic acid metabolism; Sphingolipid metabolism; Pyruvate metabolism; Xylene degradation; Toluene degradation; Chloroalkane and chloroalkene degradation; Naphthalene degradation; Aminobenzoate degradation; Glyoxylate and dicarboxylate metabolism; Propanoate metabolism; Styrene degradation; Butanoate metabolism; C5-Branched dibasic acid metabolism; One carbon pool by folate; Methane metabolism; Thiamine metabolism; Riboflavin metabolism; Vitamin B6 metabolism; Nicotinate and nicotinamide metabolism; Pantothenate and CoA biosynthesis; Biotin metabolism; Lipoic acid metabolism; Folate biosynthesis; Porphyrin metabolism; Terpenoid backbone biosynthesis; Pinene, camphor and geraniol degradation; Nitrogen metabolism; Sulfur metabolism; Caprolactam degradation; Biosynthesis of various plant secondary metabolites; Biosynthesis of unsaturated fatty acids
